One subsystem of Path2Models BMID000000141308, a genome-scale metabolic model of Klebsiella pneumoniae (strain 342): 26 reactions and 36 genes.
The model assigns no subsystems; reactions are grouped by the KEGG pathway of their KEGG reaction, so a group may be only a fragment of its pathway. Arrows are two-way because the pipeline did not curate directions.

reaction | equation | compartment | EC | gene rule | PMID
L-aspartate:oxygen oxidoreductase | H(+) + hydrogen peroxide + Iminoaspartate <-> dioxygen + L-aspartate(1-) | intracellular | 1.4.3.16 | KPK_1221 or MetaCyc_GI0B_1223_MONOMER | -
L-aspartate:NADP+ oxidoreductase (deaminating) | H(+) + H(+) + Iminoaspartate + NADPH <-> L-aspartate(1-) + NADP(+) | intracellular | 1.4.1.21 | KPK_1221 | -
L-aspartate:NAD+ oxidoreductase (deaminating) | H(+) + H(+) + NADH(2-) + Iminoaspartate <-> L-aspartate(1-) + NAD(+) | intracellular | 1.4.1.21 | KPK_1221 | -
deamido-NAD+:ammonia ligase (AMP-forming) | H(+) + diphosphate(3-) + AMP + NAD(+) <-> NH4(+) + ATP + deamido-NAD(2-) | intracellular | 6.3.1.5, 6.3.5.1 | KPK_3214 or MetaCyc_GI0B_3215_MONOMER | -
Deamino-NAD+ nucleotidohydrolase | H2O + deamido-NAD(2-) <-> 2 H(+) + AMP + nicotinate beta-D-ribonucleotide | intracellular | 3.6.1.22, 3.6.1.9 | KPK_5296 | -
Nicotinate-nucleotide:pyrophosphate phosphoribosyltransferase (carboxylating) | 2 H(+) + 5-phosphoribosyl diphosphate + quinolinate(2-) <-> diphosphate(3-) + CO(2) + nicotinate beta-D-ribonucleotide | intracellular | 2.4.2.19 | KPK_4629 or MetaCyc_GI0B_4630_MONOMER | -
Nicotinate D-ribonucleotide phosphohydrolase | nicotinate beta-D-ribonucleotide + H2O <-> beta-D-ribosylnicotinate + phosphate | intracellular | 3.1.3.5 | KPK_1017 or KPK_1466 or KPK_4219 or KPK_4783 | -
Nicotinate D-ribonucleoside:orthophosphate ribosyltransferase | H(+) + nicotinate + alpha-D-ribose 1-phosphate(2-) <-> beta-D-ribosylnicotinate + phosphate | intracellular | 2.4.2.1 | KPK_4774 | -
ATP:nicotinamide-nucleotide adenylyltransferase | H(+) + nicotinate beta-D-ribonucleotide + ATP <-> diphosphate(3-) + deamido-NAD(2-) | intracellular | 2.7.7.1, 2.7.7.18 | KPK_3902 or MetaCyc_GI0B_3903_MONOMER | -
Deamido-NAD+:L-glutamine amido-ligase (AMP-forming) | H2O + ATP + deamido-NAD(2-) + L-glutamine zwitterion <-> H(+) + diphosphate(3-) + AMP + NAD(+) + L-glutamate | intracellular | 6.3.1.5, 6.3.5.1 | KPK_3214 or MetaCyc_GI0B_3215_MONOMER | -
NAD+ phosphohydrolase | H2O + NAD(+) <-> 2 H(+) + AMP + beta-nicotinamide D-ribonucleotide | intracellular | 3.6.1.22, 3.6.1.9, 6.5.1.2 | KPK_5296 or MetaCyc_GI0B_5297_MONOMER | -
ATP:nicotinamide-nucleotide adenylyltransferase | H(+) + ATP + beta-nicotinamide D-ribonucleotide <-> diphosphate(3-) + NAD(+) | intracellular | 2.7.7.1, 2.7.7.18 | KPK_3902 or MetaCyc_GI0B_4770_MONOMER | -
ATP:NAD+ 2'-phosphotransferase | H(+) + NADP(+) + ADP <-> ATP + NAD(+) | intracellular | 2.7.1.23 | KPK_1183 or KPK_2928 or KPK_2929 or KPK_5431 or MetaCyc_GI0B_1184_MONOMER | -
NADPH:NAD+ oxidoreductase | NADPH + NAD(+) <-> NADH(2-) + NADP(+) | intracellular | 1.6.1.1, 1.6.1.2 | KPK_5431 or KPK_2928 or KPK_2929 or KPK_1183 or MetaCyc_GI0B_2929_MONOMER or MetaCyc_GI0B_2930_MONOMER or MetaCyc_GI0B_5431_MONOMER | -
6-hydroxy-3-succinoylpyridine hydrolase | 2 H(+) + 2 NADH(2-) + dioxygen + 4-(6-hydroxypyridin-3-yl)-4-oxobutanoate <-> 4-oxobutanoate + H2O + 2 NAD(+) + pyridine-2,5-diol | intracellular | 1.14.13.163, 3.7.1.- | - | -
2,5-dihydroxypyridine:oxygen 5,6-oxidoreductase | H(+) + N-formylmaleamate <-> dioxygen + pyridine-2,5-diol | intracellular | 1.13.11.9 | - | -
NADP+ 2'-phosphohydrolase | H2O + NADP(+) <-> NAD(+) + phosphate | intracellular | 3.1.3.- | - | -
Nicotinate D-ribonucleotide:diphosphate phosphoribosyltransferase | H(+) + nicotinate + 5-phosphoribosyl diphosphate <-> diphosphate(3-) + nicotinate beta-D-ribonucleotide | intracellular | 2.4.2.11 | KPK_3601 or MetaCyc_GI0B_3602_MONOMER | -
Nicotinamide ribonucleotide phosphohydrolase | H2O + beta-nicotinamide D-ribonucleotide <-> beta-nicotinamide D-riboside + phosphate | intracellular | 3.1.3.5 | KPK_1017 or KPK_1466 or KPK_4219 or KPK_4783 or MetaCyc_GI0B_1018_MONOMER or MetaCyc_GI0B_4220_MONOMER or MetaCyc_GI0B_4784_MONOMER | -
N-Ribosylnicotinamide:orthophosphate ribosyltransferase | H(+) + nicotinamide + alpha-D-ribose 1-phosphate(2-) <-> beta-nicotinamide D-riboside + phosphate | intracellular | 2.4.2.1 | KPK_4774 | -
ATP:N-ribosylnicotinamide 5'-phosphotransferase | H(+) + beta-nicotinamide D-ribonucleotide + ADP <-> beta-nicotinamide D-riboside + ATP | intracellular | 2.7.1.22 | MetaCyc_GI0B_4770_MONOMER | -
Nicotinamide amidohydrolase | H2O + nicotinamide <-> NH4(+) + nicotinate | intracellular | 3.5.1.19 | KPK_3242 or MetaCyc_GI0B_2601_MONOMER or MetaCyc_GI0B_2672_MONOMER or MetaCyc_GI0B_4017_MONOMER or MetaCyc_GI0B_3243_MONOMER | -
maleamate amidohydrolase | H2O + maleamate <-> maleate(2-) + NH4(+) | intracellular | 3.5.1.107 | - | -
Maleate cis-trans-isomerase | fumarate(2-) <-> maleate(2-) | intracellular | 5.2.1.1 | - | -
glycerone phosphate:iminosuccinate alkyltransferase (cyclizing) | Iminoaspartate + glycerone phosphate <-> 2 H2O + quinolinate(2-) + phosphate | intracellular | 2.5.1.72 | KPK_3815 or MetaCyc_GI0B_3816_MONOMER | -
N-formylmaleamic acid amidohydrolase | H2O + N-formylmaleamate <-> H(+) + formate + maleamate | intracellular | 3.5.1.106 | - | -

Genes: KPK_5296, KPK_1221, MetaCyc_GI0B_1223_MONOMER, KPK_3815, MetaCyc_GI0B_3816_MONOMER, KPK_4629, MetaCyc_GI0B_4630_MONOMER, KPK_1017, KPK_1466, KPK_4219, KPK_4783, KPK_4774, KPK_3902, MetaCyc_GI0B_3903_MONOMER, KPK_3214, MetaCyc_GI0B_3215_MONOMER, KPK_3601, MetaCyc_GI0B_3602_MONOMER, KPK_3242, MetaCyc_GI0B_2601_MONOMER, MetaCyc_GI0B_2672_MONOMER, MetaCyc_GI0B_4017_MONOMER, MetaCyc_GI0B_3243_MONOMER, MetaCyc_GI0B_5297_MONOMER, MetaCyc_GI0B_4770_MONOMER, MetaCyc_GI0B_1018_MONOMER, MetaCyc_GI0B_4220_MONOMER, MetaCyc_GI0B_4784_MONOMER, KPK_1183, KPK_2928, KPK_2929, KPK_5431, MetaCyc_GI0B_1184_MONOMER, MetaCyc_GI0B_2929_MONOMER, MetaCyc_GI0B_2930_MONOMER, MetaCyc_GI0B_5431_MONOMER

Subsystem: Nicotinate and nicotinamide metabolism